Gut microbiome atlas model msp_0050: Sulfur metabolism
Organism: Anaerobutyricum hallii (metagenomic species pangenome msp_0050)
8 reactions.
The model file names no subsystems; reactions are grouped by the subsystem or pathway that their identifiers have in BiGG, VMH, KEGG or MetaCyc, so a group may be only a fragment of its pathway.

reaction | equation | compartment | EC | gene rule | PMID
rxn00360: 3'-Phospho-5'-adenylyl sulfate 3'(2')-phosphohydrolase | H2O + 3-phosphoadenylylsulfate -> Phosphate + H+ + APS | cytosol | 3.1.3.7 | - | -
rxn11934: AMP,sulfite:(FAD) oxidoreductase | APS + FADH2 -> FAD + AMP + Sulfite | cytosol | 1.8.99.2 | - | -
rxn00623: hydrogen-sulfide:NADP+ oxidoreductase | 3 NADPH + 4 H+ + Sulfite -> 3 H2O + 3 NADP + H2S | cytosol | 1.8.1.2, 1.8.2.2 | - | -
rxn01416: thiosulfate:cyanide sulfurtranserase | Sulfite + Thiocyanate -> HCN + H2S2O3 | cytosol | 2.8.1.1 | - | -
rxn14057: Hydrogen-sulfide:ferredoxin oxidoreductase | 6 H+ + Sulfite + 6 Reducedferredoxin -> 3 H2O + H2S + 6 Oxidizedferredoxin | cytosol | 1.8.7.1 | - | -
rxn00565: Sulfur:oxygen oxidoreductase | H2O + O2 + S -> H+ + Sulfite | cytosol | 1.13.11.18 | - | -
rxn00949: L-Homocysteine hydrogen-sulfide-lyase (deaminating) | H2O + Homocysteine -> NH3 + 2-Oxobutyrate + H2S | cytosol | 4.4.1.2 | - | -
rxn07204: alkanesulfonate, reduced-FMN:oxygen oxidoreductase | O2 + FMNH2 + Alkanesulfonate -> H2O + FMN + Sulfite + RCHO | cytosol | 1.14.14.5 | - | -